Valine, leucine, and isoleucine metabolism in an organism or community that the file does not name
Subsystem of Model Exported from COBRA Toolbox (egreen18/LrGG_GEM), a genome-scale metabolic model of an organism or community that the file does not name. It holds 10 reactions and 2 genes.
The model file names no subsystems; reactions are grouped by the subsystem or pathway that their identifiers have in BiGG, VMH, KEGG or MetaCyc, so a group may be only a fragment of its pathway.

- H2O + (S)-3-Hydroxyisobutyryl-CoA => H+ + Coenzyme A + 3-Hydroxy-2-methylpropanoate in the cytosol. 3-hydroxyisobutyryl-CoA hydrolase (EC 3.1.2.4), no gene assigned.
- H+ + Pyruvate + 2-Oxobutanoate => CO2 + (S)-2-Aceto-2-hydroxybutanoate in the cytosol. 2-aceto-2-hydroxybutanoate synthase (EC 2.2.1.6), encoded by COBRAProtein36 [lcl_NC_013198_1_prot_WP_005686061_1_1853].
- H+ + Nicotinamide adenine dinucleotide phosphate - reduced + (S)-2-Aceto-2-hydroxybutanoate <=> Nicotinamide adenine dinucleotide phosphate + (R)-2,3-Dihydroxy-3-methylpentanoate in the cytosol. Ketol-acid reductoisomerase (2-Acetolactate) (EC 1.1.1.86), no gene assigned.
- (R)-2,3-Dihydroxy-3-methylpentanoate => H2O + (S)-3-Methyl-2-oxopentanoate in the cytosol. Dihydroxy-acid dehydratase (2,3-dihydroxy-3-methylpentanoate) (EC 4.2.1.9), no gene assigned.
- 2-Oxoglutarate + L-Isoleucine <=> L-Glutamate + (S)-3-Methyl-2-oxopentanoate in the cytosol. Isoleucine transaminase (EC 2.6.1.42), encoded by COBRAProtein399 [lcl_NC_013198_1_prot_WP_014569847_1_1982].
- 2-Oxoglutarate + L-Leucine <=> L-Glutamate + 4-Methyl-2-oxopentanoate in the cytosol. Leucine transaminase (EC 2.6.1.67), encoded by COBRAProtein399 [lcl_NC_013198_1_prot_WP_014569847_1_1982].
- 2-Oxoglutarate + L-Valine <=> L-Glutamate + 3-Methyl-2-oxobutanoate in the cytosol. Valine transaminase (EC 2.6.1.6), encoded by COBRAProtein399 [lcl_NC_013198_1_prot_WP_014569847_1_1982].
- H2O + Nicotinamide adenine dinucleotide + L-Valine <=> Ammonium + H+ + Nicotinamide adenine dinucleotide - reduced + 3-Methyl-2-oxobutanoate in the cytosol. Valine dehydrogenase (EC 1.4.1.23, 1.4.1.9), no gene assigned.
- H+ + 2 Pyruvate => CO2 + (S)-2-Acetolactate in the cytosol. Acetolactate synthase (EC 2.2.1.6), encoded by COBRAProtein36 [lcl_NC_013198_1_prot_WP_005686061_1_1853].
- O2 + 2 Isobutyryl-CoA => 2 H2O + 2 2-Methylprop-2-enoyl-CoA in the cytosol. Acyl CoA dehydrogenase  isobutyryl CoA (EC 1.3.99.2), no gene assigned.